One subsystem of PS_utrecht_gapfilled_RCH2-xylose (NJPBioInfoProjects/bf768_final_project_psimiae_database), a genome-scale metabolic model of an organism or community that the file does not name: 3 reactions.
The model file names no subsystems; reactions are grouped by the subsystem or pathway that their identifiers have in BiGG, VMH, KEGG or MetaCyc, so a group may be only a fragment of its pathway.

1. Undecaprenyl-diphosphate phosphohydrolase, EC 3.6.1.27
   Bactoprenyl diphosphate + H2O => 2 H+ + Undecaprenylphosphate + Phosphate  (cytosol)
   Rhea 28097, 28095; KEGG R05627; MetaNetX MNXR109723, MNXR134586

2. UDP-N-acetylmuramoyl-L-alanyl-gamma-D-glutamyl-meso-2,6-diaminopimeloyl-D-alanyl-D-alanine:undecaprenyl-phosphate phospho-N-acetylmuramoyl-pentapeptide-transferase, EC 2.7.8.13
   Undecaprenylphosphate + UDP-N-acetylmuramoyl-L-alanyl-D-glutamyl-6-carboxy-L-lysyl-D-alanyl- D-alanine => Undecaprenyl-diphospho-N-acetylmuramoyl-L-alanyl-D-glutamyl-meso-2-6-diaminopimeloyl-D-alanyl-D-alanine + UMP  (cytosol)
   Rhea 28389, 28387; KEGG R05630; MetaNetX MNXR142080, MNXR139385

3. UDP-N-acetyl-D-glucosamine:undecaprenyl-diphospho-N-acetylmuramoyl-L-alanyl-gamma-D-glutamyl-meso-2,6-diaminopimeloyl-D-alanyl-D-alanine 4-beta-N-acetylglucosaminlytransferase, EC 2.4.1.227
   UDP-N-acetylglucosamine + Undecaprenyl-diphospho-N-acetylmuramoyl-L-alanyl-D-glutamyl-meso-2-6-diaminopimeloyl-D-alanyl-D-alanine => UDP + Undecaprenyl-diphospho-N-acetylmuramoyl--N-acetylglucosamine-L-ala-D-glu-meso-2-6-diaminopimeloyl-D-ala-D-ala  (cytosol)
   Rhea 31230; KEGG R05032; MetaNetX MNXR105037, MNXR139325

Subsystem: Peptidoglycan biosynthesis